Reactions with no subsystem in Escherichia coli str. K-12 substr. MG1655 (part 58 of 92)
Subsystem of iML1515_TRBA (SchubertP/DeleteriousGenes), a genome-scale metabolic model of Escherichia coli str. K-12 substr. MG1655. It holds 7191 reactions and 153 genes.

reaction | equation | compartment | EC | gene rule | PMID
production reaction for b2035 (µmol) | 0.001 N-Formylmethionyl-tRNA [cytosol] + 0.777 GTP [cytosol] + 1.167 H2O [cytosol] + 0.018 L-Alanyl-tRNA(Ala) [cytosol] + 0.007 L-Cysteinyl-tRNA(Cys) [cytosol] + 0.008 L-Aspartyl-tRNA(Asp) [cytosol] + 0.008 L-Glutamyl-tRNA(Glu) [cytosol] + 0.037 L-Phenylalanyl-tRNA(Phe) [cytosol] + 0.015 Glycyl-tRNA(Gly) [cytosol] + 0.006 L-Histidyl-tRNA(His) [cytosol] + 0.044 L-Isoleucyl-tRNA(Ile) [cytosol] + 0.016 L-Lysine-tRNA (Lys) [cytosol] + 0.047 L-Leucyl-tRNA(Leu) [cytosol] + 0.014 L-Methionyl-tRNA (Met) [cytosol] + 0.017 L-Asparaginyl-tRNA(Asn) [cytosol] + 0.006 L-Prolyl-tRNA(Pro) [cytosol] + 0.01 L-Glutaminyl-tRNA(Gln) [cytosol] + 0.009 L-Arginyl-tRNA(Arg) [cytosol] + 0.037 L-Seryl-tRNA(Ser) [cytosol] + 0.022 L-Threonyl-tRNA(Thr) [cytosol] + 0.035 L-Valyl-tRNA(Val) [cytosol] + 0.005 L-Tryptophanyl-tRNA(Trp) [cytosol] + 0.027 L-Tyrosyl-tRNA(Tyr) [cytosol] + 0.388 ATP [cytosol] → 0.015 TRNA(Met) [cytosol] + 0.001 L-Methionine [cytosol] + 0.001 Formate [cytosol] + 0.777 GDP [cytosol] + 1.165 Phosphate [cytosol] + 1.554 H+ [cytosol] + 0.018 TRNA(Ala) [cytosol] + 0.007 TRNA(Cys) [cytosol] + 0.008 TRNA(Asp) [cytosol] + 0.008 TRNA (Glu) [cytosol] + 0.037 TRNA(Phe) [cytosol] + 0.015 TRNA(Gly) [cytosol] + 0.006 TRNA(His) [cytosol] + 0.044 TRNA(Ile) [cytosol] + 0.016 TRNA(Lys) [cytosol] + 0.047 TRNA(Leu) [cytosol] + 0.017 TRNA Asn C10H17O10PR2 [cytosol] + 0.006 TRNA(Pro) [cytosol] + 0.01 TRNA(Gln) [cytosol] + 0.009 TRNA(Arg) [cytosol] + 0.037 TRNA(Ser) [cytosol] + 0.022 TRNA(Thr) [cytosol] + 0.035 TRNA(Val) [cytosol] + 0.005 TRNA(Trp) [cytosol] + 0.027 TRNA(Tyr) [cytosol] + 0.388 capacity pm_translation [cytosol] + 0.388 ADP [cytosol] + 0.0388 capacity pm_folding [cytosol] + macromolecule b2035 (P37748) [periplasm] | several | - | - | -
production reaction for b2036 (µmol) | 0.001 N-Formylmethionyl-tRNA + 0.735 GTP + 1.104 H2O + 0.02 L-Alanyl-tRNA(Ala) + 0.002 L-Cysteinyl-tRNA(Cys) + 0.024 L-Aspartyl-tRNA(Asp) + 0.027 L-Glutamyl-tRNA(Glu) + 0.021 L-Phenylalanyl-tRNA(Phe) + 0.023 Glycyl-tRNA(Gly) + 0.011 L-Histidyl-tRNA(His) + 0.028 L-Isoleucyl-tRNA(Ile) + 0.035 L-Lysine-tRNA (Lys) + 0.025 L-Leucyl-tRNA(Leu) + 0.007 L-Methionyl-tRNA (Met) + 0.024 L-Asparaginyl-tRNA(Asn) + 0.013 L-Prolyl-tRNA(Pro) + 0.013 L-Glutaminyl-tRNA(Gln) + 0.014 L-Arginyl-tRNA(Arg) + 0.011 L-Seryl-tRNA(Ser) + 0.015 L-Threonyl-tRNA(Thr) + 0.023 L-Valyl-tRNA(Val) + 0.004 L-Tryptophanyl-tRNA(Trp) + 0.027 L-Tyrosyl-tRNA(Tyr) + 0.001 FAD + 0.367 ATP → 0.008 TRNA(Met) + 0.001 L-Methionine + 0.001 Formate + 0.735 GDP + 1.102 Phosphate + 1.47 H+ + 0.02 TRNA(Ala) + 0.002 TRNA(Cys) + 0.024 TRNA(Asp) + 0.027 TRNA (Glu) + 0.021 TRNA(Phe) + 0.023 TRNA(Gly) + 0.011 TRNA(His) + 0.028 TRNA(Ile) + 0.035 TRNA(Lys) + 0.025 TRNA(Leu) + 0.024 TRNA Asn C10H17O10PR2 + 0.013 TRNA(Pro) + 0.013 TRNA(Gln) + 0.014 TRNA(Arg) + 0.011 TRNA(Ser) + 0.015 TRNA(Thr) + 0.023 TRNA(Val) + 0.004 TRNA(Trp) + 0.027 TRNA(Tyr) + 0.367 capacity pm_translation + 0.367 ADP + 0.0367 capacity pm_folding + macromolecule b2036 (P37747) | cytosol | - | - | -
production reaction for b2037 (µmol) | 0.001 N-Formylmethionyl-tRNA [cytosol] + 0.831 GTP [cytosol] + 1.248 H2O [cytosol] + 0.03 L-Alanyl-tRNA(Ala) [cytosol] + 0.004 L-Cysteinyl-tRNA(Cys) [cytosol] + 0.005 L-Aspartyl-tRNA(Asp) [cytosol] + 0.008 L-Glutamyl-tRNA(Glu) [cytosol] + 0.024 L-Phenylalanyl-tRNA(Phe) [cytosol] + 0.026 Glycyl-tRNA(Gly) [cytosol] + 0.005 L-Histidyl-tRNA(His) [cytosol] + 0.052 L-Isoleucyl-tRNA(Ile) [cytosol] + 0.02 L-Lysine-tRNA (Lys) [cytosol] + 0.065 L-Leucyl-tRNA(Leu) [cytosol] + 0.01 L-Methionyl-tRNA (Met) [cytosol] + 0.022 L-Asparaginyl-tRNA(Asn) [cytosol] + 0.014 L-Prolyl-tRNA(Pro) [cytosol] + 0.008 L-Glutaminyl-tRNA(Gln) [cytosol] + 0.01 L-Arginyl-tRNA(Arg) [cytosol] + 0.035 L-Seryl-tRNA(Ser) [cytosol] + 0.027 L-Threonyl-tRNA(Thr) [cytosol] + 0.033 L-Valyl-tRNA(Val) [cytosol] + 0.005 L-Tryptophanyl-tRNA(Trp) [cytosol] + 0.012 L-Tyrosyl-tRNA(Tyr) [cytosol] + 0.415 ATP [cytosol] → 0.011 TRNA(Met) [cytosol] + 0.001 L-Methionine [cytosol] + 0.001 Formate [cytosol] + 0.831 GDP [cytosol] + 1.246 Phosphate [cytosol] + 1.662 H+ [cytosol] + 0.03 TRNA(Ala) [cytosol] + 0.004 TRNA(Cys) [cytosol] + 0.005 TRNA(Asp) [cytosol] + 0.008 TRNA (Glu) [cytosol] + 0.024 TRNA(Phe) [cytosol] + 0.026 TRNA(Gly) [cytosol] + 0.005 TRNA(His) [cytosol] + 0.052 TRNA(Ile) [cytosol] + 0.02 TRNA(Lys) [cytosol] + 0.065 TRNA(Leu) [cytosol] + 0.022 TRNA Asn C10H17O10PR2 [cytosol] + 0.014 TRNA(Pro) [cytosol] + 0.008 TRNA(Gln) [cytosol] + 0.01 TRNA(Arg) [cytosol] + 0.035 TRNA(Ser) [cytosol] + 0.027 TRNA(Thr) [cytosol] + 0.033 TRNA(Val) [cytosol] + 0.005 TRNA(Trp) [cytosol] + 0.012 TRNA(Tyr) [cytosol] + 0.415 capacity pm_translation [cytosol] + 0.415 ADP [cytosol] + 0.0415 capacity pm_folding [cytosol] + macromolecule b2037 (P37746) [inner membrane] | several | - | - | -
production reaction for b2038 (µmol) | 0.001 N-Formylmethionyl-tRNA + 0.371 GTP + 0.558 H2O + 0.009 L-Alanyl-tRNA(Ala) + 0.003 L-Cysteinyl-tRNA(Cys) + 0.014 L-Aspartyl-tRNA(Asp) + 0.011 L-Glutamyl-tRNA(Glu) + 0.013 L-Phenylalanyl-tRNA(Phe) + 0.012 Glycyl-tRNA(Gly) + 0.006 L-Histidyl-tRNA(His) + 0.013 L-Isoleucyl-tRNA(Ile) + 0.008 L-Lysine-tRNA (Lys) + 0.018 L-Leucyl-tRNA(Leu) + 0.001 L-Methionyl-tRNA (Met) + 0.008 L-Asparaginyl-tRNA(Asn) + 0.007 L-Prolyl-tRNA(Pro) + 0.008 L-Glutaminyl-tRNA(Gln) + 0.011 L-Arginyl-tRNA(Arg) + 0.013 L-Seryl-tRNA(Ser) + 0.006 L-Threonyl-tRNA(Thr) + 0.014 L-Valyl-tRNA(Val) + 0.004 L-Tryptophanyl-tRNA(Trp) + 0.006 L-Tyrosyl-tRNA(Tyr) + 0.185 ATP → 0.002 TRNA(Met) + 0.001 L-Methionine + 0.001 Formate + 0.371 GDP + 0.556 Phosphate + 0.742 H+ + 0.009 TRNA(Ala) + 0.003 TRNA(Cys) + 0.014 TRNA(Asp) + 0.011 TRNA (Glu) + 0.013 TRNA(Phe) + 0.012 TRNA(Gly) + 0.006 TRNA(His) + 0.013 TRNA(Ile) + 0.008 TRNA(Lys) + 0.018 TRNA(Leu) + 0.008 TRNA Asn C10H17O10PR2 + 0.007 TRNA(Pro) + 0.008 TRNA(Gln) + 0.011 TRNA(Arg) + 0.013 TRNA(Ser) + 0.006 TRNA(Thr) + 0.014 TRNA(Val) + 0.004 TRNA(Trp) + 0.006 TRNA(Tyr) + 0.185 capacity pm_translation + 0.185 ADP + 0.0185 capacity pm_folding + macromolecule b2038 (P37745) | cytosol | - | - | -
production reaction for b2039 (µmol) | 0.001 N-Formylmethionyl-tRNA + 0.587 GTP + 0.882 H2O + 0.02 L-Alanyl-tRNA(Ala) + 0.002 L-Cysteinyl-tRNA(Cys) + 0.017 L-Aspartyl-tRNA(Asp) + 0.018 L-Glutamyl-tRNA(Glu) + 0.01 L-Phenylalanyl-tRNA(Phe) + 0.026 Glycyl-tRNA(Gly) + 0.003 L-Histidyl-tRNA(His) + 0.022 L-Isoleucyl-tRNA(Ile) + 0.018 L-Lysine-tRNA (Lys) + 0.03 L-Leucyl-tRNA(Leu) + 0.01 L-Methionyl-tRNA (Met) + 0.013 L-Asparaginyl-tRNA(Asn) + 0.015 L-Prolyl-tRNA(Pro) + 0.014 L-Glutaminyl-tRNA(Gln) + 0.012 L-Arginyl-tRNA(Arg) + 0.015 L-Seryl-tRNA(Ser) + 0.013 L-Threonyl-tRNA(Thr) + 0.017 L-Valyl-tRNA(Val) + 0.002 L-Tryptophanyl-tRNA(Trp) + 0.016 L-Tyrosyl-tRNA(Tyr) + 0.001 Magnesium + 0.293 ATP → 0.011 TRNA(Met) + 0.001 L-Methionine + 0.001 Formate + 0.587 GDP + 0.88 Phosphate + 1.174 H+ + 0.02 TRNA(Ala) + 0.002 TRNA(Cys) + 0.017 TRNA(Asp) + 0.018 TRNA (Glu) + 0.01 TRNA(Phe) + 0.026 TRNA(Gly) + 0.003 TRNA(His) + 0.022 TRNA(Ile) + 0.018 TRNA(Lys) + 0.03 TRNA(Leu) + 0.013 TRNA Asn C10H17O10PR2 + 0.015 TRNA(Pro) + 0.014 TRNA(Gln) + 0.012 TRNA(Arg) + 0.015 TRNA(Ser) + 0.013 TRNA(Thr) + 0.017 TRNA(Val) + 0.002 TRNA(Trp) + 0.016 TRNA(Tyr) + 0.293 capacity pm_translation + 0.293 ADP + 0.0293 capacity pm_folding + macromolecule b2039 (P37744) | cytosol | - | - | -
production reaction for b2040 (µmol) | 0.001 N-Formylmethionyl-tRNA + 0.599 GTP + 0.9 H2O + 0.043 L-Alanyl-tRNA(Ala) + 0.003 L-Cysteinyl-tRNA(Cys) + 0.013 L-Aspartyl-tRNA(Asp) + 0.02 L-Glutamyl-tRNA(Glu) + 0.012 L-Phenylalanyl-tRNA(Phe) + 0.019 Glycyl-tRNA(Gly) + 0.007 L-Histidyl-tRNA(His) + 0.013 L-Isoleucyl-tRNA(Ile) + 0.014 L-Lysine-tRNA (Lys) + 0.029 L-Leucyl-tRNA(Leu) + 0.004 L-Methionyl-tRNA (Met) + 0.018 L-Asparaginyl-tRNA(Asn) + 0.015 L-Prolyl-tRNA(Pro) + 0.008 L-Glutaminyl-tRNA(Gln) + 0.012 L-Arginyl-tRNA(Arg) + 0.009 L-Seryl-tRNA(Ser) + 0.023 L-Threonyl-tRNA(Thr) + 0.021 L-Valyl-tRNA(Val) + 0.006 L-Tryptophanyl-tRNA(Trp) + 0.01 L-Tyrosyl-tRNA(Tyr) + 0.001 Magnesium + 0.299 ATP → 0.005 TRNA(Met) + 0.001 L-Methionine + 0.001 Formate + 0.599 GDP + 0.898 Phosphate + 1.198 H+ + 0.043 TRNA(Ala) + 0.003 TRNA(Cys) + 0.013 TRNA(Asp) + 0.02 TRNA (Glu) + 0.012 TRNA(Phe) + 0.019 TRNA(Gly) + 0.007 TRNA(His) + 0.013 TRNA(Ile) + 0.014 TRNA(Lys) + 0.029 TRNA(Leu) + 0.018 TRNA Asn C10H17O10PR2 + 0.015 TRNA(Pro) + 0.008 TRNA(Gln) + 0.012 TRNA(Arg) + 0.009 TRNA(Ser) + 0.023 TRNA(Thr) + 0.021 TRNA(Val) + 0.006 TRNA(Trp) + 0.01 TRNA(Tyr) + 0.299 capacity pm_translation + 0.299 ADP + 0.0299 capacity pm_folding + macromolecule b2040 (P37760) | cytosol | - | - | -
production reaction for b2041 (µmol) | 0.001 N-Formylmethionyl-tRNA + 0.723 GTP + 1.086 H2O + 0.032 L-Alanyl-tRNA(Ala) + 0.003 L-Cysteinyl-tRNA(Cys) + 0.024 L-Aspartyl-tRNA(Asp) + 0.026 L-Glutamyl-tRNA(Glu) + 0.009 L-Phenylalanyl-tRNA(Phe) + 0.023 Glycyl-tRNA(Gly) + 0.013 L-Histidyl-tRNA(His) + 0.024 L-Isoleucyl-tRNA(Ile) + 0.019 L-Lysine-tRNA (Lys) + 0.024 L-Leucyl-tRNA(Leu) + 0.003 L-Methionyl-tRNA (Met) + 0.019 L-Asparaginyl-tRNA(Asn) + 0.016 L-Prolyl-tRNA(Pro) + 0.009 L-Glutaminyl-tRNA(Gln) + 0.018 L-Arginyl-tRNA(Arg) + 0.023 L-Seryl-tRNA(Ser) + 0.022 L-Threonyl-tRNA(Thr) + 0.027 L-Valyl-tRNA(Val) + 0.007 L-Tryptophanyl-tRNA(Trp) + 0.02 L-Tyrosyl-tRNA(Tyr) + 0.001 NAD+ + 0.361 ATP → 0.004 TRNA(Met) + 0.001 L-Methionine + 0.001 Formate + 0.723 GDP + 1.084 Phosphate + 1.446 H+ + 0.032 TRNA(Ala) + 0.003 TRNA(Cys) + 0.024 TRNA(Asp) + 0.026 TRNA (Glu) + 0.009 TRNA(Phe) + 0.023 TRNA(Gly) + 0.013 TRNA(His) + 0.024 TRNA(Ile) + 0.019 TRNA(Lys) + 0.024 TRNA(Leu) + 0.019 TRNA Asn C10H17O10PR2 + 0.016 TRNA(Pro) + 0.009 TRNA(Gln) + 0.018 TRNA(Arg) + 0.023 TRNA(Ser) + 0.022 TRNA(Thr) + 0.027 TRNA(Val) + 0.007 TRNA(Trp) + 0.02 TRNA(Tyr) + 0.361 capacity pm_translation + 0.361 ADP + 0.0361 capacity pm_folding + macromolecule b2041 (P37759) | cytosol | - | - | -
production reaction for b2047 (µmol) | 0.001 N-Formylmethionyl-tRNA + 0.929 GTP + 1.395 H2O + 0.032 L-Alanyl-tRNA(Ala) + 0.007 L-Cysteinyl-tRNA(Cys) + 0.02 L-Aspartyl-tRNA(Asp) + 0.019 L-Glutamyl-tRNA(Glu) + 0.022 L-Phenylalanyl-tRNA(Phe) + 0.034 Glycyl-tRNA(Gly) + 0.009 L-Histidyl-tRNA(His) + 0.028 L-Isoleucyl-tRNA(Ile) + 0.025 L-Lysine-tRNA (Lys) + 0.053 L-Leucyl-tRNA(Leu) + 0.017 L-Methionyl-tRNA (Met) + 0.021 L-Asparaginyl-tRNA(Asn) + 0.016 L-Prolyl-tRNA(Pro) + 0.017 L-Glutaminyl-tRNA(Gln) + 0.027 L-Arginyl-tRNA(Arg) + 0.022 L-Seryl-tRNA(Ser) + 0.024 L-Threonyl-tRNA(Thr) + 0.046 L-Valyl-tRNA(Val) + 0.013 L-Tryptophanyl-tRNA(Trp) + 0.012 L-Tyrosyl-tRNA(Tyr) + 0.464 ATP → 0.018 TRNA(Met) + 0.001 L-Methionine + 0.001 Formate + 0.929 GDP + 1.393 Phosphate + 1.858 H+ + 0.032 TRNA(Ala) + 0.007 TRNA(Cys) + 0.02 TRNA(Asp) + 0.019 TRNA (Glu) + 0.022 TRNA(Phe) + 0.034 TRNA(Gly) + 0.009 TRNA(His) + 0.028 TRNA(Ile) + 0.025 TRNA(Lys) + 0.053 TRNA(Leu) + 0.021 TRNA Asn C10H17O10PR2 + 0.016 TRNA(Pro) + 0.017 TRNA(Gln) + 0.027 TRNA(Arg) + 0.022 TRNA(Ser) + 0.024 TRNA(Thr) + 0.046 TRNA(Val) + 0.013 TRNA(Trp) + 0.012 TRNA(Tyr) + 0.464 capacity pm_translation + 0.464 ADP + 0.0464 capacity pm_folding + macromolecule b2047 (P71241) | cytosol | - | - | -
production reaction for b2048 (µmol) | 0.001 N-Formylmethionyl-tRNA + 0.913 GTP + 1.371 H2O + 0.04 L-Alanyl-tRNA(Ala) + 0.005 L-Cysteinyl-tRNA(Cys) + 0.034 L-Aspartyl-tRNA(Asp) + 0.031 L-Glutamyl-tRNA(Glu) + 0.021 L-Phenylalanyl-tRNA(Phe) + 0.042 Glycyl-tRNA(Gly) + 0.01 L-Histidyl-tRNA(His) + 0.026 L-Isoleucyl-tRNA(Ile) + 0.024 L-Lysine-tRNA (Lys) + 0.044 L-Leucyl-tRNA(Leu) + 0.012 L-Methionyl-tRNA (Met) + 0.022 L-Asparaginyl-tRNA(Asn) + 0.021 L-Prolyl-tRNA(Pro) + 0.007 L-Glutaminyl-tRNA(Gln) + 0.03 L-Arginyl-tRNA(Arg) + 0.015 L-Seryl-tRNA(Ser) + 0.024 L-Threonyl-tRNA(Thr) + 0.032 L-Valyl-tRNA(Val) + 0.004 L-Tryptophanyl-tRNA(Trp) + 0.012 L-Tyrosyl-tRNA(Tyr) + 0.001 Magnesium + 0.456 ATP → 0.013 TRNA(Met) + 0.001 L-Methionine + 0.001 Formate + 0.913 GDP + 1.369 Phosphate + 1.826 H+ + 0.04 TRNA(Ala) + 0.005 TRNA(Cys) + 0.034 TRNA(Asp) + 0.031 TRNA (Glu) + 0.021 TRNA(Phe) + 0.042 TRNA(Gly) + 0.01 TRNA(His) + 0.026 TRNA(Ile) + 0.024 TRNA(Lys) + 0.044 TRNA(Leu) + 0.022 TRNA Asn C10H17O10PR2 + 0.021 TRNA(Pro) + 0.007 TRNA(Gln) + 0.03 TRNA(Arg) + 0.015 TRNA(Ser) + 0.024 TRNA(Thr) + 0.032 TRNA(Val) + 0.004 TRNA(Trp) + 0.012 TRNA(Tyr) + 0.456 capacity pm_translation + 0.456 ADP + 0.0456 capacity pm_folding + macromolecule b2048 (P24175) | cytosol | - | - | -
production reaction for b2049 (µmol) | 0.001 N-Formylmethionyl-tRNA + 0.957 GTP + 1.437 H2O + 0.049 L-Alanyl-tRNA(Ala) + 0.008 L-Cysteinyl-tRNA(Cys) + 0.031 L-Aspartyl-tRNA(Asp) + 0.039 L-Glutamyl-tRNA(Glu) + 0.011 L-Phenylalanyl-tRNA(Phe) + 0.033 Glycyl-tRNA(Gly) + 0.014 L-Histidyl-tRNA(His) + 0.023 L-Isoleucyl-tRNA(Ile) + 0.022 L-Lysine-tRNA (Lys) + 0.039 L-Leucyl-tRNA(Leu) + 0.011 L-Methionyl-tRNA (Met) + 0.015 L-Asparaginyl-tRNA(Asn) + 0.021 L-Prolyl-tRNA(Pro) + 0.014 L-Glutaminyl-tRNA(Gln) + 0.028 L-Arginyl-tRNA(Arg) + 0.024 L-Seryl-tRNA(Ser) + 0.018 L-Threonyl-tRNA(Thr) + 0.052 L-Valyl-tRNA(Val) + 0.007 L-Tryptophanyl-tRNA(Trp) + 0.019 L-Tyrosyl-tRNA(Tyr) + 0.478 ATP → 0.012 TRNA(Met) + 0.001 L-Methionine + 0.001 Formate + 0.957 GDP + 1.435 Phosphate + 1.914 H+ + 0.049 TRNA(Ala) + 0.008 TRNA(Cys) + 0.031 TRNA(Asp) + 0.039 TRNA (Glu) + 0.011 TRNA(Phe) + 0.033 TRNA(Gly) + 0.014 TRNA(His) + 0.023 TRNA(Ile) + 0.022 TRNA(Lys) + 0.039 TRNA(Leu) + 0.015 TRNA Asn C10H17O10PR2 + 0.021 TRNA(Pro) + 0.014 TRNA(Gln) + 0.028 TRNA(Arg) + 0.024 TRNA(Ser) + 0.018 TRNA(Thr) + 0.052 TRNA(Val) + 0.007 TRNA(Trp) + 0.019 TRNA(Tyr) + 0.478 capacity pm_translation + 0.478 ADP + 0.0478 capacity pm_folding + macromolecule b2049 (P24174) | cytosol | - | - | -
production reaction for b2051 (µmol) | 0.001 N-Formylmethionyl-tRNA + 0.319 GTP + 0.48 H2O + 0.011 L-Alanyl-tRNA(Ala) + 0.011 L-Aspartyl-tRNA(Asp) + 0.012 L-Glutamyl-tRNA(Glu) + 0.013 L-Phenylalanyl-tRNA(Phe) + 0.012 Glycyl-tRNA(Gly) + 0.004 L-Histidyl-tRNA(His) + 0.002 L-Isoleucyl-tRNA(Ile) + 0.003 L-Lysine-tRNA (Lys) + 0.019 L-Leucyl-tRNA(Leu) + 0.002 L-Methionyl-tRNA (Met) + 0.005 L-Asparaginyl-tRNA(Asn) + 0.006 L-Prolyl-tRNA(Pro) + 0.006 L-Glutaminyl-tRNA(Gln) + 0.013 L-Arginyl-tRNA(Arg) + 0.008 L-Seryl-tRNA(Ser) + 0.011 L-Threonyl-tRNA(Thr) + 0.012 L-Valyl-tRNA(Val) + 0.003 L-Tryptophanyl-tRNA(Trp) + 0.006 L-Tyrosyl-tRNA(Tyr) + 0.001 Magnesium + 0.159 ATP → 0.003 TRNA(Met) + 0.001 L-Methionine + 0.001 Formate + 0.319 GDP + 0.478 Phosphate + 0.638 H+ + 0.011 TRNA(Ala) + 0.011 TRNA(Asp) + 0.012 TRNA (Glu) + 0.013 TRNA(Phe) + 0.012 TRNA(Gly) + 0.004 TRNA(His) + 0.002 TRNA(Ile) + 0.003 TRNA(Lys) + 0.019 TRNA(Leu) + 0.005 TRNA Asn C10H17O10PR2 + 0.006 TRNA(Pro) + 0.006 TRNA(Gln) + 0.013 TRNA(Arg) + 0.008 TRNA(Ser) + 0.011 TRNA(Thr) + 0.012 TRNA(Val) + 0.003 TRNA(Trp) + 0.006 TRNA(Tyr) + 0.159 capacity pm_translation + 0.159 ADP + 0.0159 capacity pm_folding + macromolecule b2051 (P32056) | cytosol | - | - | -
production reaction for b2052 (µmol) | 0.001 N-Formylmethionyl-tRNA + 0.643 GTP + 0.966 H2O + 0.029 L-Alanyl-tRNA(Ala) + 0.003 L-Cysteinyl-tRNA(Cys) + 0.017 L-Aspartyl-tRNA(Asp) + 0.019 L-Glutamyl-tRNA(Glu) + 0.011 L-Phenylalanyl-tRNA(Phe) + 0.021 Glycyl-tRNA(Gly) + 0.014 L-Histidyl-tRNA(His) + 0.018 L-Isoleucyl-tRNA(Ile) + 0.011 L-Lysine-tRNA (Lys) + 0.03 L-Leucyl-tRNA(Leu) + 0.01 L-Methionyl-tRNA (Met) + 0.016 L-Asparaginyl-tRNA(Asn) + 0.014 L-Prolyl-tRNA(Pro) + 0.015 L-Glutaminyl-tRNA(Gln) + 0.021 L-Arginyl-tRNA(Arg) + 0.018 L-Seryl-tRNA(Ser) + 0.014 L-Threonyl-tRNA(Thr) + 0.024 L-Valyl-tRNA(Val) + 0.004 L-Tryptophanyl-tRNA(Trp) + 0.012 L-Tyrosyl-tRNA(Tyr) + 0.321 ATP → 0.011 TRNA(Met) + 0.001 L-Methionine + 0.001 Formate + 0.643 GDP + 0.964 Phosphate + 1.286 H+ + 0.029 TRNA(Ala) + 0.003 TRNA(Cys) + 0.017 TRNA(Asp) + 0.019 TRNA (Glu) + 0.011 TRNA(Phe) + 0.021 TRNA(Gly) + 0.014 TRNA(His) + 0.018 TRNA(Ile) + 0.011 TRNA(Lys) + 0.03 TRNA(Leu) + 0.016 TRNA Asn C10H17O10PR2 + 0.014 TRNA(Pro) + 0.015 TRNA(Gln) + 0.021 TRNA(Arg) + 0.018 TRNA(Ser) + 0.014 TRNA(Thr) + 0.024 TRNA(Val) + 0.004 TRNA(Trp) + 0.012 TRNA(Tyr) + 0.321 capacity pm_translation + 0.321 ADP + 0.0321 capacity pm_folding + macromolecule b2052 (P32055) | cytosol | - | - | -
production reaction for b2053 (µmol) | 0.001 N-Formylmethionyl-tRNA + 0.747 GTP + 1.122 H2O + 0.03 L-Alanyl-tRNA(Ala) + 0.003 L-Cysteinyl-tRNA(Cys) + 0.018 L-Aspartyl-tRNA(Asp) + 0.031 L-Glutamyl-tRNA(Glu) + 0.013 L-Phenylalanyl-tRNA(Phe) + 0.027 Glycyl-tRNA(Gly) + 0.012 L-Histidyl-tRNA(His) + 0.018 L-Isoleucyl-tRNA(Ile) + 0.02 L-Lysine-tRNA (Lys) + 0.033 L-Leucyl-tRNA(Leu) + 0.011 L-Methionyl-tRNA (Met) + 0.01 L-Asparaginyl-tRNA(Asn) + 0.016 L-Prolyl-tRNA(Pro) + 0.014 L-Glutaminyl-tRNA(Gln) + 0.02 L-Arginyl-tRNA(Arg) + 0.022 L-Seryl-tRNA(Ser) + 0.022 L-Threonyl-tRNA(Thr) + 0.029 L-Valyl-tRNA(Val) + 0.004 L-Tryptophanyl-tRNA(Trp) + 0.02 L-Tyrosyl-tRNA(Tyr) + 0.001 NADP+ + 0.373 ATP → 0.012 TRNA(Met) + 0.001 L-Methionine + 0.001 Formate + 0.747 GDP + 1.12 Phosphate + 1.494 H+ + 0.03 TRNA(Ala) + 0.003 TRNA(Cys) + 0.018 TRNA(Asp) + 0.031 TRNA (Glu) + 0.013 TRNA(Phe) + 0.027 TRNA(Gly) + 0.012 TRNA(His) + 0.018 TRNA(Ile) + 0.02 TRNA(Lys) + 0.033 TRNA(Leu) + 0.01 TRNA Asn C10H17O10PR2 + 0.016 TRNA(Pro) + 0.014 TRNA(Gln) + 0.02 TRNA(Arg) + 0.022 TRNA(Ser) + 0.022 TRNA(Thr) + 0.029 TRNA(Val) + 0.004 TRNA(Trp) + 0.02 TRNA(Tyr) + 0.373 capacity pm_translation + 0.373 ADP + 0.0373 capacity pm_folding + macromolecule b2053 (P0AC88) | cytosol | - | - | -
production reaction for b2065 (µmol) | 0.001 N-Formylmethionyl-tRNA + 0.387 GTP + 0.582 H2O + 0.018 L-Alanyl-tRNA(Ala) + 0.002 L-Cysteinyl-tRNA(Cys) + 0.015 L-Aspartyl-tRNA(Asp) + 0.012 L-Glutamyl-tRNA(Glu) + 0.006 L-Phenylalanyl-tRNA(Phe) + 0.017 Glycyl-tRNA(Gly) + 0.004 L-Histidyl-tRNA(His) + 0.009 L-Isoleucyl-tRNA(Ile) + 0.005 L-Lysine-tRNA (Lys) + 0.024 L-Leucyl-tRNA(Leu) + 0.004 L-Methionyl-tRNA (Met) + 0.006 L-Asparaginyl-tRNA(Asn) + 0.012 L-Prolyl-tRNA(Pro) + 0.002 L-Glutaminyl-tRNA(Gln) + 0.018 L-Arginyl-tRNA(Arg) + 0.012 L-Seryl-tRNA(Ser) + 0.006 L-Threonyl-tRNA(Thr) + 0.014 L-Valyl-tRNA(Val) + 0.003 L-Tryptophanyl-tRNA(Trp) + 0.004 L-Tyrosyl-tRNA(Tyr) + 0.193 ATP → 0.005 TRNA(Met) + 0.001 L-Methionine + 0.001 Formate + 0.387 GDP + 0.58 Phosphate + 0.774 H+ + 0.018 TRNA(Ala) + 0.002 TRNA(Cys) + 0.015 TRNA(Asp) + 0.012 TRNA (Glu) + 0.006 TRNA(Phe) + 0.017 TRNA(Gly) + 0.004 TRNA(His) + 0.009 TRNA(Ile) + 0.005 TRNA(Lys) + 0.024 TRNA(Leu) + 0.006 TRNA Asn C10H17O10PR2 + 0.012 TRNA(Pro) + 0.002 TRNA(Gln) + 0.018 TRNA(Arg) + 0.012 TRNA(Ser) + 0.006 TRNA(Thr) + 0.014 TRNA(Val) + 0.003 TRNA(Trp) + 0.004 TRNA(Tyr) + 0.193 capacity pm_translation + 0.193 ADP + 0.0193 capacity pm_folding + macromolecule b2065 (P28248) | cytosol | - | - | -
production reaction for b2066 (µmol) | 0.001 N-Formylmethionyl-tRNA + 0.427 GTP + 0.642 H2O + 0.012 L-Alanyl-tRNA(Ala) + 0.003 L-Cysteinyl-tRNA(Cys) + 0.015 L-Aspartyl-tRNA(Asp) + 0.015 L-Glutamyl-tRNA(Glu) + 0.006 L-Phenylalanyl-tRNA(Phe) + 0.01 Glycyl-tRNA(Gly) + 0.007 L-Histidyl-tRNA(His) + 0.02 L-Isoleucyl-tRNA(Ile) + 0.013 L-Lysine-tRNA (Lys) + 0.02 L-Leucyl-tRNA(Leu) + 0.008 L-Methionyl-tRNA (Met) + 0.004 L-Asparaginyl-tRNA(Asn) + 0.008 L-Prolyl-tRNA(Pro) + 0.01 L-Glutaminyl-tRNA(Gln) + 0.015 L-Arginyl-tRNA(Arg) + 0.016 L-Seryl-tRNA(Ser) + 0.009 L-Threonyl-tRNA(Thr) + 0.014 L-Valyl-tRNA(Val) + 0.008 L-Tyrosyl-tRNA(Tyr) + 0.213 ATP → 0.009 TRNA(Met) + 0.001 L-Methionine + 0.001 Formate + 0.427 GDP + 0.64 Phosphate + 0.854 H+ + 0.012 TRNA(Ala) + 0.003 TRNA(Cys) + 0.015 TRNA(Asp) + 0.015 TRNA (Glu) + 0.006 TRNA(Phe) + 0.01 TRNA(Gly) + 0.007 TRNA(His) + 0.02 TRNA(Ile) + 0.013 TRNA(Lys) + 0.02 TRNA(Leu) + 0.004 TRNA Asn C10H17O10PR2 + 0.008 TRNA(Pro) + 0.01 TRNA(Gln) + 0.015 TRNA(Arg) + 0.016 TRNA(Ser) + 0.009 TRNA(Thr) + 0.014 TRNA(Val) + 0.008 TRNA(Tyr) + 0.213 capacity pm_translation + 0.213 ADP + 0.0213 capacity pm_folding + macromolecule b2066 (P0A8F4) | cytosol | - | - | -
production reaction for b2091 (µmol) | 0.001 N-Formylmethionyl-tRNA + 0.693 GTP + 1.041 H2O + 0.034 L-Alanyl-tRNA(Ala) + 0.008 L-Cysteinyl-tRNA(Cys) + 0.015 L-Aspartyl-tRNA(Asp) + 0.021 L-Glutamyl-tRNA(Glu) + 0.015 L-Phenylalanyl-tRNA(Phe) + 0.029 Glycyl-tRNA(Gly) + 0.01 L-Histidyl-tRNA(His) + 0.026 L-Isoleucyl-tRNA(Ile) + 0.016 L-Lysine-tRNA (Lys) + 0.034 L-Leucyl-tRNA(Leu) + 0.007 L-Methionyl-tRNA (Met) + 0.009 L-Asparaginyl-tRNA(Asn) + 0.018 L-Prolyl-tRNA(Pro) + 0.013 L-Glutaminyl-tRNA(Gln) + 0.014 L-Arginyl-tRNA(Arg) + 0.025 L-Seryl-tRNA(Ser) + 0.016 L-Threonyl-tRNA(Thr) + 0.026 L-Valyl-tRNA(Val) + 0.003 L-Tryptophanyl-tRNA(Trp) + 0.007 L-Tyrosyl-tRNA(Tyr) + 0.002 Zinc + 0.346 ATP → 0.008 TRNA(Met) + 0.001 L-Methionine + 0.001 Formate + 0.693 GDP + 1.039 Phosphate + 1.386 H+ + 0.034 TRNA(Ala) + 0.008 TRNA(Cys) + 0.015 TRNA(Asp) + 0.021 TRNA (Glu) + 0.015 TRNA(Phe) + 0.029 TRNA(Gly) + 0.01 TRNA(His) + 0.026 TRNA(Ile) + 0.016 TRNA(Lys) + 0.034 TRNA(Leu) + 0.009 TRNA Asn C10H17O10PR2 + 0.018 TRNA(Pro) + 0.013 TRNA(Gln) + 0.014 TRNA(Arg) + 0.025 TRNA(Ser) + 0.016 TRNA(Thr) + 0.026 TRNA(Val) + 0.003 TRNA(Trp) + 0.007 TRNA(Tyr) + 0.346 capacity pm_translation + 0.346 ADP + 0.0346 capacity pm_folding + macromolecule b2091 (P0A9S3) | cytosol | - | - | -
production reaction for b2092 (µmol) | 0.001 N-Formylmethionyl-tRNA [cytosol] + 0.903 GTP [cytosol] + 1.356 H2O [cytosol] + 0.047 L-Alanyl-tRNA(Ala) [cytosol] + 0.002 L-Cysteinyl-tRNA(Cys) [cytosol] + 0.016 L-Aspartyl-tRNA(Asp) [cytosol] + 0.009 L-Glutamyl-tRNA(Glu) [cytosol] + 0.025 L-Phenylalanyl-tRNA(Phe) [cytosol] + 0.048 Glycyl-tRNA(Gly) [cytosol] + 0.009 L-Histidyl-tRNA(His) [cytosol] + 0.054 L-Isoleucyl-tRNA(Ile) [cytosol] + 0.016 L-Lysine-tRNA (Lys) [cytosol] + 0.048 L-Leucyl-tRNA(Leu) [cytosol] + 0.022 L-Methionyl-tRNA (Met) [cytosol] + 0.011 L-Asparaginyl-tRNA(Asn) [cytosol] + 0.021 L-Prolyl-tRNA(Pro) [cytosol] + 0.013 L-Glutaminyl-tRNA(Gln) [cytosol] + 0.015 L-Arginyl-tRNA(Arg) [cytosol] + 0.017 L-Seryl-tRNA(Ser) [cytosol] + 0.023 L-Threonyl-tRNA(Thr) [cytosol] + 0.041 L-Valyl-tRNA(Val) [cytosol] + 0.009 L-Tryptophanyl-tRNA(Trp) [cytosol] + 0.005 L-Tyrosyl-tRNA(Tyr) [cytosol] + 0.451 ATP [cytosol] → 0.023 TRNA(Met) [cytosol] + 0.001 L-Methionine [cytosol] + 0.001 Formate [cytosol] + 0.903 GDP [cytosol] + 1.354 Phosphate [cytosol] + 1.806 H+ [cytosol] + 0.047 TRNA(Ala) [cytosol] + 0.002 TRNA(Cys) [cytosol] + 0.016 TRNA(Asp) [cytosol] + 0.009 TRNA (Glu) [cytosol] + 0.025 TRNA(Phe) [cytosol] + 0.048 TRNA(Gly) [cytosol] + 0.009 TRNA(His) [cytosol] + 0.054 TRNA(Ile) [cytosol] + 0.016 TRNA(Lys) [cytosol] + 0.048 TRNA(Leu) [cytosol] + 0.011 TRNA Asn C10H17O10PR2 [cytosol] + 0.021 TRNA(Pro) [cytosol] + 0.013 TRNA(Gln) [cytosol] + 0.015 TRNA(Arg) [cytosol] + 0.017 TRNA(Ser) [cytosol] + 0.023 TRNA(Thr) [cytosol] + 0.041 TRNA(Val) [cytosol] + 0.009 TRNA(Trp) [cytosol] + 0.005 TRNA(Tyr) [cytosol] + 0.451 capacity pm_translation [cytosol] + 0.451 ADP [cytosol] + 0.0451 capacity pm_folding [cytosol] + macromolecule b2092 (P69831) [inner membrane] | several | - | - | -
GALTptspp_enzyme concentration (µmol) | macromolecule b2092 (P69831) [inner membrane] + macromolecule b2093 (P37188) [inner membrane] + macromolecule b2094 (P69828) [inner membrane] + 9 macromolecule b2415 (P0AA04) [cytosol] + 4 macromolecule b2416 (P08839) [cytosol] + 158.4 fwd efficiency GALTptspp_enzyme [cytosol] → 0.695 compartment density for im [inner membrane] + 3.76 compartment density for cell [cell] + 3.065 compartment density for c [cytosol] | several | - | gatC [b2092] and gatB [b2093] and gatA [b2094] and ptsH [b2415] and ptsI [b2416] | -
production reaction for b2093 (µmol) | 0.001 N-Formylmethionyl-tRNA [cytosol] + 0.189 GTP [cytosol] + 0.285 H2O [cytosol] + 0.007 L-Alanyl-tRNA(Ala) [cytosol] + 0.004 L-Cysteinyl-tRNA(Cys) [cytosol] + 0.003 L-Aspartyl-tRNA(Asp) [cytosol] + 0.007 L-Glutamyl-tRNA(Glu) [cytosol] + 0.002 L-Phenylalanyl-tRNA(Phe) [cytosol] + 0.008 Glycyl-tRNA(Gly) [cytosol] + 0.003 L-Histidyl-tRNA(His) [cytosol] + 0.013 L-Isoleucyl-tRNA(Ile) [cytosol] + 0.005 L-Lysine-tRNA (Lys) [cytosol] + 0.007 L-Leucyl-tRNA(Leu) [cytosol] + 0.004 L-Methionyl-tRNA (Met) [cytosol] + 0.004 L-Asparaginyl-tRNA(Asn) [cytosol] + 0.003 L-Prolyl-tRNA(Pro) [cytosol] + 0.004 L-Glutaminyl-tRNA(Gln) [cytosol] + 0.003 L-Arginyl-tRNA(Arg) [cytosol] + 0.003 L-Seryl-tRNA(Ser) [cytosol] + 0.006 L-Threonyl-tRNA(Thr) [cytosol] + 0.007 L-Valyl-tRNA(Val) [cytosol] + 0.001 L-Tyrosyl-tRNA(Tyr) [cytosol] + 0.094 ATP [cytosol] → 0.005 TRNA(Met) [cytosol] + 0.001 L-Methionine [cytosol] + 0.001 Formate [cytosol] + 0.189 GDP [cytosol] + 0.283 Phosphate [cytosol] + 0.378 H+ [cytosol] + 0.007 TRNA(Ala) [cytosol] + 0.004 TRNA(Cys) [cytosol] + 0.003 TRNA(Asp) [cytosol] + 0.007 TRNA (Glu) [cytosol] + 0.002 TRNA(Phe) [cytosol] + 0.008 TRNA(Gly) [cytosol] + 0.003 TRNA(His) [cytosol] + 0.013 TRNA(Ile) [cytosol] + 0.005 TRNA(Lys) [cytosol] + 0.007 TRNA(Leu) [cytosol] + 0.004 TRNA Asn C10H17O10PR2 [cytosol] + 0.003 TRNA(Pro) [cytosol] + 0.004 TRNA(Gln) [cytosol] + 0.003 TRNA(Arg) [cytosol] + 0.003 TRNA(Ser) [cytosol] + 0.006 TRNA(Thr) [cytosol] + 0.007 TRNA(Val) [cytosol] + 0.001 TRNA(Tyr) [cytosol] + 0.094 capacity pm_translation [cytosol] + 0.094 ADP [cytosol] + 0.0094 capacity pm_folding [cytosol] + macromolecule b2093 (P37188) [inner membrane] | several | - | - | -
production reaction for b2094 (µmol) | 0.001 N-Formylmethionyl-tRNA [cytosol] + 0.301 GTP [cytosol] + 0.453 H2O [cytosol] + 0.012 L-Alanyl-tRNA(Ala) [cytosol] + 0.002 L-Cysteinyl-tRNA(Cys) [cytosol] + 0.009 L-Aspartyl-tRNA(Asp) [cytosol] + 0.011 L-Glutamyl-tRNA(Glu) [cytosol] + 0.006 L-Phenylalanyl-tRNA(Phe) [cytosol] + 0.005 Glycyl-tRNA(Gly) [cytosol] + 0.006 L-Histidyl-tRNA(His) [cytosol] + 0.012 L-Isoleucyl-tRNA(Ile) [cytosol] + 0.007 L-Lysine-tRNA (Lys) [cytosol] + 0.018 L-Leucyl-tRNA(Leu) [cytosol] + 0.003 L-Methionyl-tRNA (Met) [cytosol] + 0.005 L-Asparaginyl-tRNA(Asn) [cytosol] + 0.007 L-Prolyl-tRNA(Pro) [cytosol] + 0.01 L-Glutaminyl-tRNA(Gln) [cytosol] + 0.005 L-Arginyl-tRNA(Arg) [cytosol] + 0.007 L-Seryl-tRNA(Ser) [cytosol] + 0.009 L-Threonyl-tRNA(Thr) [cytosol] + 0.012 L-Valyl-tRNA(Val) [cytosol] + 0.001 L-Tryptophanyl-tRNA(Trp) [cytosol] + 0.003 L-Tyrosyl-tRNA(Tyr) [cytosol] + 0.15 ATP [cytosol] → 0.004 TRNA(Met) [cytosol] + 0.001 L-Methionine [cytosol] + 0.001 Formate [cytosol] + 0.301 GDP [cytosol] + 0.451 Phosphate [cytosol] + 0.602 H+ [cytosol] + 0.012 TRNA(Ala) [cytosol] + 0.002 TRNA(Cys) [cytosol] + 0.009 TRNA(Asp) [cytosol] + 0.011 TRNA (Glu) [cytosol] + 0.006 TRNA(Phe) [cytosol] + 0.005 TRNA(Gly) [cytosol] + 0.006 TRNA(His) [cytosol] + 0.012 TRNA(Ile) [cytosol] + 0.007 TRNA(Lys) [cytosol] + 0.018 TRNA(Leu) [cytosol] + 0.005 TRNA Asn C10H17O10PR2 [cytosol] + 0.007 TRNA(Pro) [cytosol] + 0.01 TRNA(Gln) [cytosol] + 0.005 TRNA(Arg) [cytosol] + 0.007 TRNA(Ser) [cytosol] + 0.009 TRNA(Thr) [cytosol] + 0.012 TRNA(Val) [cytosol] + 0.001 TRNA(Trp) [cytosol] + 0.003 TRNA(Tyr) [cytosol] + 0.15 capacity pm_translation [cytosol] + 0.15 ADP [cytosol] + 0.015 capacity pm_folding [cytosol] + macromolecule b2094 (P69828) [inner membrane] | several | - | - | -
production reaction for b2095 (µmol) | 0.001 N-Formylmethionyl-tRNA + 0.841 GTP + 1.263 H2O + 0.046 L-Alanyl-tRNA(Ala) + 0.008 L-Cysteinyl-tRNA(Cys) + 0.019 L-Aspartyl-tRNA(Asp) + 0.034 L-Glutamyl-tRNA(Glu) + 0.015 L-Phenylalanyl-tRNA(Phe) + 0.023 Glycyl-tRNA(Gly) + 0.014 L-Histidyl-tRNA(His) + 0.033 L-Isoleucyl-tRNA(Ile) + 0.014 L-Lysine-tRNA (Lys) + 0.032 L-Leucyl-tRNA(Leu) + 0.01 L-Methionyl-tRNA (Met) + 0.012 L-Asparaginyl-tRNA(Asn) + 0.018 L-Prolyl-tRNA(Pro) + 0.021 L-Glutaminyl-tRNA(Gln) + 0.025 L-Arginyl-tRNA(Arg) + 0.023 L-Seryl-tRNA(Ser) + 0.021 L-Threonyl-tRNA(Thr) + 0.03 L-Valyl-tRNA(Val) + 0.005 L-Tryptophanyl-tRNA(Trp) + 0.017 L-Tyrosyl-tRNA(Tyr) + 0.42 ATP → 0.011 TRNA(Met) + 0.001 L-Methionine + 0.001 Formate + 0.841 GDP + 1.261 Phosphate + 1.682 H+ + 0.046 TRNA(Ala) + 0.008 TRNA(Cys) + 0.019 TRNA(Asp) + 0.034 TRNA (Glu) + 0.015 TRNA(Phe) + 0.023 TRNA(Gly) + 0.014 TRNA(His) + 0.033 TRNA(Ile) + 0.014 TRNA(Lys) + 0.032 TRNA(Leu) + 0.012 TRNA Asn C10H17O10PR2 + 0.018 TRNA(Pro) + 0.021 TRNA(Gln) + 0.025 TRNA(Arg) + 0.023 TRNA(Ser) + 0.021 TRNA(Thr) + 0.03 TRNA(Val) + 0.005 TRNA(Trp) + 0.017 TRNA(Tyr) + 0.42 capacity pm_translation + 0.42 ADP + 0.042 capacity pm_folding + macromolecule b2095 (P0C8J8) | cytosol | - | - | -
production reaction for b2096 (µmol) | 0.001 N-Formylmethionyl-tRNA + 0.569 GTP + 0.855 H2O + 0.037 L-Alanyl-tRNA(Ala) + 0.004 L-Cysteinyl-tRNA(Cys) + 0.016 L-Aspartyl-tRNA(Asp) + 0.015 L-Glutamyl-tRNA(Glu) + 0.009 L-Phenylalanyl-tRNA(Phe) + 0.017 Glycyl-tRNA(Gly) + 0.013 L-Histidyl-tRNA(His) + 0.015 L-Isoleucyl-tRNA(Ile) + 0.012 L-Lysine-tRNA (Lys) + 0.024 L-Leucyl-tRNA(Leu) + 0.007 L-Methionyl-tRNA (Met) + 0.014 L-Asparaginyl-tRNA(Asn) + 0.01 L-Prolyl-tRNA(Pro) + 0.015 L-Glutaminyl-tRNA(Gln) + 0.011 L-Arginyl-tRNA(Arg) + 0.016 L-Seryl-tRNA(Ser) + 0.016 L-Threonyl-tRNA(Thr) + 0.025 L-Valyl-tRNA(Val) + 0.001 L-Tryptophanyl-tRNA(Trp) + 0.007 L-Tyrosyl-tRNA(Tyr) + 0.001 Zinc + 0.284 ATP → 0.008 TRNA(Met) + 0.001 L-Methionine + 0.001 Formate + 0.569 GDP + 0.853 Phosphate + 1.138 H+ + 0.037 TRNA(Ala) + 0.004 TRNA(Cys) + 0.016 TRNA(Asp) + 0.015 TRNA (Glu) + 0.009 TRNA(Phe) + 0.017 TRNA(Gly) + 0.013 TRNA(His) + 0.015 TRNA(Ile) + 0.012 TRNA(Lys) + 0.024 TRNA(Leu) + 0.014 TRNA Asn C10H17O10PR2 + 0.01 TRNA(Pro) + 0.015 TRNA(Gln) + 0.011 TRNA(Arg) + 0.016 TRNA(Ser) + 0.016 TRNA(Thr) + 0.025 TRNA(Val) + 0.001 TRNA(Trp) + 0.007 TRNA(Tyr) + 0.284 capacity pm_translation + 0.284 ADP + 0.0284 capacity pm_folding + macromolecule b2096 (P0C8J6) | cytosol | - | - | -
production reaction for b2097 (µmol) | 0.001 N-Formylmethionyl-tRNA + 0.701 GTP + 1.053 H2O + 0.041 L-Alanyl-tRNA(Ala) + 0.004 L-Cysteinyl-tRNA(Cys) + 0.022 L-Aspartyl-tRNA(Asp) + 0.014 L-Glutamyl-tRNA(Glu) + 0.008 L-Phenylalanyl-tRNA(Phe) + 0.03 Glycyl-tRNA(Gly) + 0.008 L-Histidyl-tRNA(His) + 0.02 L-Isoleucyl-tRNA(Ile) + 0.015 L-Lysine-tRNA (Lys) + 0.032 L-Leucyl-tRNA(Leu) + 0.01 L-Methionyl-tRNA (Met) + 0.022 L-Asparaginyl-tRNA(Asn) + 0.01 L-Prolyl-tRNA(Pro) + 0.012 L-Glutaminyl-tRNA(Gln) + 0.018 L-Arginyl-tRNA(Arg) + 0.02 L-Seryl-tRNA(Ser) + 0.018 L-Threonyl-tRNA(Thr) + 0.025 L-Valyl-tRNA(Val) + 0.001 L-Tryptophanyl-tRNA(Trp) + 0.02 L-Tyrosyl-tRNA(Tyr) + 0.35 ATP → 0.011 TRNA(Met) + 0.001 L-Methionine + 0.001 Formate + 0.701 GDP + 1.051 Phosphate + 1.402 H+ + 0.041 TRNA(Ala) + 0.004 TRNA(Cys) + 0.022 TRNA(Asp) + 0.014 TRNA (Glu) + 0.008 TRNA(Phe) + 0.03 TRNA(Gly) + 0.008 TRNA(His) + 0.02 TRNA(Ile) + 0.015 TRNA(Lys) + 0.032 TRNA(Leu) + 0.022 TRNA Asn C10H17O10PR2 + 0.01 TRNA(Pro) + 0.012 TRNA(Gln) + 0.018 TRNA(Arg) + 0.02 TRNA(Ser) + 0.018 TRNA(Thr) + 0.025 TRNA(Val) + 0.001 TRNA(Trp) + 0.02 TRNA(Tyr) + 0.35 capacity pm_translation + 0.35 ADP + 0.035 capacity pm_folding + macromolecule b2097 (P0A991) | cytosol | - | - | -
production reaction for b2103 (µmol) | 0.001 N-Formylmethionyl-tRNA + 0.533 GTP + 0.801 H2O + 0.034 L-Alanyl-tRNA(Ala) + 0.003 L-Cysteinyl-tRNA(Cys) + 0.015 L-Aspartyl-tRNA(Asp) + 0.013 L-Glutamyl-tRNA(Glu) + 0.006 L-Phenylalanyl-tRNA(Phe) + 0.02 Glycyl-tRNA(Gly) + 0.008 L-Histidyl-tRNA(His) + 0.012 L-Isoleucyl-tRNA(Ile) + 0.007 L-Lysine-tRNA (Lys) + 0.03 L-Leucyl-tRNA(Leu) + 0.007 L-Methionyl-tRNA (Met) + 0.006 L-Asparaginyl-tRNA(Asn) + 0.012 L-Prolyl-tRNA(Pro) + 0.014 L-Glutaminyl-tRNA(Gln) + 0.015 L-Arginyl-tRNA(Arg) + 0.017 L-Seryl-tRNA(Ser) + 0.021 L-Threonyl-tRNA(Thr) + 0.018 L-Valyl-tRNA(Val) + 0.005 L-Tryptophanyl-tRNA(Trp) + 0.003 L-Tyrosyl-tRNA(Tyr) + 0.266 ATP → 0.008 TRNA(Met) + 0.001 L-Methionine + 0.001 Formate + 0.533 GDP + 0.799 Phosphate + 1.066 H+ + 0.034 TRNA(Ala) + 0.003 TRNA(Cys) + 0.015 TRNA(Asp) + 0.013 TRNA (Glu) + 0.006 TRNA(Phe) + 0.02 TRNA(Gly) + 0.008 TRNA(His) + 0.012 TRNA(Ile) + 0.007 TRNA(Lys) + 0.03 TRNA(Leu) + 0.006 TRNA Asn C10H17O10PR2 + 0.012 TRNA(Pro) + 0.014 TRNA(Gln) + 0.015 TRNA(Arg) + 0.017 TRNA(Ser) + 0.021 TRNA(Thr) + 0.018 TRNA(Val) + 0.005 TRNA(Trp) + 0.003 TRNA(Tyr) + 0.266 capacity pm_translation + 0.266 ADP + 0.0266 capacity pm_folding + macromolecule b2103 (P76422) | cytosol | - | - | -
production reaction for b2104 (µmol) | 0.001 N-Formylmethionyl-tRNA + 0.525 GTP + 0.789 H2O + 0.045 L-Alanyl-tRNA(Ala) + 0.006 L-Cysteinyl-tRNA(Cys) + 0.011 L-Aspartyl-tRNA(Asp) + 0.012 L-Glutamyl-tRNA(Glu) + 0.007 L-Phenylalanyl-tRNA(Phe) + 0.021 Glycyl-tRNA(Gly) + 0.011 L-Histidyl-tRNA(His) + 0.011 L-Isoleucyl-tRNA(Ile) + 0.004 L-Lysine-tRNA (Lys) + 0.024 L-Leucyl-tRNA(Leu) + 0.008 L-Methionyl-tRNA (Met) + 0.007 L-Asparaginyl-tRNA(Asn) + 0.011 L-Prolyl-tRNA(Pro) + 0.014 L-Glutaminyl-tRNA(Gln) + 0.01 L-Arginyl-tRNA(Arg) + 0.014 L-Seryl-tRNA(Ser) + 0.019 L-Threonyl-tRNA(Thr) + 0.022 L-Valyl-tRNA(Val) + 0.003 L-Tryptophanyl-tRNA(Trp) + 0.002 L-Tyrosyl-tRNA(Tyr) + 0.001 Magnesium + 0.262 ATP → 0.009 TRNA(Met) + 0.001 L-Methionine + 0.001 Formate + 0.525 GDP + 0.787 Phosphate + 1.05 H+ + 0.045 TRNA(Ala) + 0.006 TRNA(Cys) + 0.011 TRNA(Asp) + 0.012 TRNA (Glu) + 0.007 TRNA(Phe) + 0.021 TRNA(Gly) + 0.011 TRNA(His) + 0.011 TRNA(Ile) + 0.004 TRNA(Lys) + 0.024 TRNA(Leu) + 0.007 TRNA Asn C10H17O10PR2 + 0.011 TRNA(Pro) + 0.014 TRNA(Gln) + 0.01 TRNA(Arg) + 0.014 TRNA(Ser) + 0.019 TRNA(Thr) + 0.022 TRNA(Val) + 0.003 TRNA(Trp) + 0.002 TRNA(Tyr) + 0.262 capacity pm_translation + 0.262 ADP + 0.0262 capacity pm_folding + macromolecule b2104 (P76423) | cytosol | - | - | -
production reaction for b2114 (µmol) | 0.001 N-Formylmethionyl-tRNA + 1.355 GTP + 2.034 H2O + 0.059 L-Alanyl-tRNA(Ala) + 0.008 L-Cysteinyl-tRNA(Cys) + 0.045 L-Aspartyl-tRNA(Asp) + 0.044 L-Glutamyl-tRNA(Glu) + 0.037 L-Phenylalanyl-tRNA(Phe) + 0.046 Glycyl-tRNA(Gly) + 0.016 L-Histidyl-tRNA(His) + 0.036 L-Isoleucyl-tRNA(Ile) + 0.04 L-Lysine-tRNA (Lys) + 0.057 L-Leucyl-tRNA(Leu) + 0.021 L-Methionyl-tRNA (Met) + 0.029 L-Asparaginyl-tRNA(Asn) + 0.032 L-Prolyl-tRNA(Pro) + 0.028 L-Glutaminyl-tRNA(Gln) + 0.033 L-Arginyl-tRNA(Arg) + 0.041 L-Seryl-tRNA(Ser) + 0.028 L-Threonyl-tRNA(Thr) + 0.042 L-Valyl-tRNA(Val) + 0.011 L-Tryptophanyl-tRNA(Trp) + 0.024 L-Tyrosyl-tRNA(Tyr) + 0.001 Zinc + 0.677 ATP → 0.022 TRNA(Met) + 0.001 L-Methionine + 0.001 Formate + 1.355 GDP + 2.032 Phosphate + 2.71 H+ + 0.059 TRNA(Ala) + 0.008 TRNA(Cys) + 0.045 TRNA(Asp) + 0.044 TRNA (Glu) + 0.037 TRNA(Phe) + 0.046 TRNA(Gly) + 0.016 TRNA(His) + 0.036 TRNA(Ile) + 0.04 TRNA(Lys) + 0.057 TRNA(Leu) + 0.029 TRNA Asn C10H17O10PR2 + 0.032 TRNA(Pro) + 0.028 TRNA(Gln) + 0.033 TRNA(Arg) + 0.041 TRNA(Ser) + 0.028 TRNA(Thr) + 0.042 TRNA(Val) + 0.011 TRNA(Trp) + 0.024 TRNA(Tyr) + 0.677 capacity pm_translation + 0.677 ADP + 0.0677 capacity pm_folding + macromolecule b2114 (P00959) | cytosol | - | - | -
production reaction for b2128 (µmol) | 0.001 N-Formylmethionyl-tRNA [cytosol] + 0.487 GTP [cytosol] + 0.732 H2O [cytosol] + 0.038 L-Alanyl-tRNA(Ala) [cytosol] + 0.003 L-Aspartyl-tRNA(Asp) [cytosol] + 0.006 L-Glutamyl-tRNA(Glu) [cytosol] + 0.013 L-Phenylalanyl-tRNA(Phe) [cytosol] + 0.021 Glycyl-tRNA(Gly) [cytosol] + 0.002 L-Histidyl-tRNA(His) [cytosol] + 0.024 L-Isoleucyl-tRNA(Ile) [cytosol] + 0.004 L-Lysine-tRNA (Lys) [cytosol] + 0.033 L-Leucyl-tRNA(Leu) [cytosol] + 0.004 L-Methionyl-tRNA (Met) [cytosol] + 0.002 L-Asparaginyl-tRNA(Asn) [cytosol] + 0.016 L-Prolyl-tRNA(Pro) [cytosol] + 0.011 L-Glutaminyl-tRNA(Gln) [cytosol] + 0.01 L-Arginyl-tRNA(Arg) [cytosol] + 0.011 L-Seryl-tRNA(Ser) [cytosol] + 0.013 L-Threonyl-tRNA(Thr) [cytosol] + 0.024 L-Valyl-tRNA(Val) [cytosol] + 0.004 L-Tryptophanyl-tRNA(Trp) [cytosol] + 0.004 L-Tyrosyl-tRNA(Tyr) [cytosol] + 0.243 ATP [cytosol] → 0.005 TRNA(Met) [cytosol] + 0.001 L-Methionine [cytosol] + 0.001 Formate [cytosol] + 0.487 GDP [cytosol] + 0.73 Phosphate [cytosol] + 0.974 H+ [cytosol] + 0.038 TRNA(Ala) [cytosol] + 0.003 TRNA(Asp) [cytosol] + 0.006 TRNA (Glu) [cytosol] + 0.013 TRNA(Phe) [cytosol] + 0.021 TRNA(Gly) [cytosol] + 0.002 TRNA(His) [cytosol] + 0.024 TRNA(Ile) [cytosol] + 0.004 TRNA(Lys) [cytosol] + 0.033 TRNA(Leu) [cytosol] + 0.002 TRNA Asn C10H17O10PR2 [cytosol] + 0.016 TRNA(Pro) [cytosol] + 0.011 TRNA(Gln) [cytosol] + 0.01 TRNA(Arg) [cytosol] + 0.011 TRNA(Ser) [cytosol] + 0.013 TRNA(Thr) [cytosol] + 0.024 TRNA(Val) [cytosol] + 0.004 TRNA(Trp) [cytosol] + 0.004 TRNA(Tyr) [cytosol] + 0.243 capacity pm_translation [cytosol] + 0.243 ADP [cytosol] + 0.0243 capacity pm_folding [cytosol] + macromolecule b2128 (P33359) [inner membrane] | several | - | - | -